KBase model GCF_000214355.1: One carbon pool by folate
Organism: Leadbettera azotonutricia ZAS-9
6 reactions and 3 genes.
The model file names no subsystems; reactions are grouped by the subsystem or pathway that their identifiers have in BiGG, VMH, KEGG or MetaCyc, so a group may be only a fragment of its pathway.

- NADP + 5-10-Methylenetetrahydrofolate ⇌ NADPH + 5-10-Methenyltetrahydrofolate in the cytosol. 5,10-methylenetetrahydrofolate:NADP+ oxidoreductase (EC 1.5.1.5), encoded by TREAZ_RS12510. KEGG R01220.
- H2O + 5-10-Methenyltetrahydrofolate ⇌ H+ + 10-Formyltetrahydrofolate in the cytosol. 5,10-Methenyltetrahydrofolate 5-hydrolase(decyclizing) (EC 3.5.4.9), encoded by TREAZ_RS04440 or TREAZ_RS12510. KEGG R01655.
- ATP + Formate + Tetrahydrofolate ⇌ ADP + Phosphate + 10-Formyltetrahydrofolate in the cytosol. Formate:tetrahydrofolate ligase (ADP-forming) (EC 6.3.4.3), encoded by TREAZ_RS04440. KEGG R00943.
- ATP + 5-Formyltetrahydrofolate → ADP + Phosphate + 5-10-Methenyltetrahydrofolate in the cytosol. 5-Formyltetrahydrofolate cyclo-ligase (ADP-forming) (EC 6.3.3.2), encoded by TREAZ_RS13640. KEGG R02301.
- NADPH + H+ + 5-10-Methylenetetrahydrofolate → NADP + 5-Methyltetrahydrofolate in the cytosol. 5-methyltetrahydrofolate:NADP+ oxidoreductase (EC 1.5.1.20), no gene assigned. KEGG R01224.
- NADPH + H+ + Dihydrofolate → NADP + Tetrahydrofolate in the cytosol. 5,6,7,8-Tetrahydrofolate:NADP+ oxidoreductase (EC 1.5.1.3), no gene assigned. KEGG R00939.

Genes: TREAZ_RS12510, TREAZ_RS04440, TREAZ_RS13640